AGORA 1.03 Faecalibacterium prausnitzii A2-165: genome-scale metabolic model of Faecalibacterium prausnitzii A2-165
AGORA reconstructs the metabolism of human gut microbes semi-automatically (Magnusdottir et al. 2017, PMID 27893703).

The model has 1225 reactions, 1047 metabolites and 640 genes. Metabolites by compartment: cytosol 887, extracellular space 160.

Subsystems (reactions, genes):
- Exchange/demand reaction: 175, 115
- Glycerophospholipid metabolism: 150, 18
- Transport, extracellular: 140, 84
- Fatty acid synthesis: 115, 9
- Nucleotide interconversion: 61, 28
- Cell wall biosynthesis: 48, 20
- Glycolysis/gluconeogenesis: 28, 37
- Vitamin B12 metabolism: 26, 20
- Valine, leucine, and isoleucine metabolism: 25, 15
- Pyrimidine synthesis: 25, 18
- Folate metabolism: 20, 11
- Peptide metabolism: 18, 1
- Methionine and cysteine metabolism: 17, 18
- Pentose phosphate pathway: 16, 16
- Arginine and proline metabolism: 16, 17
- Starch and sucrose metabolism: 16, 15
- NAD metabolism: 15, 13
- Pyruvate metabolism: 14, 14
- Aminosugar metabolism: 14, 13
- Pyrimidine catabolism: 14, 10
- Citric acid cycle: 12, 8
- Phenylalanine metabolism: 12, 16
- Glycine, serine, alanine, and threonine metabolism: 12, 10
- Terpenoid backbone biosynthesis: 12, 7
- CoA synthesis: 11, 10
- Pentose and glucuronate interconversions: 11, 9
- Purine synthesis: 11, 11
- Histidine metabolism: 11, 13
- Plant polysaccharide degradation: 10, 3
- Lysine metabolism: 9, 5
- Thiamine metabolism: 9, 12
- Alanine and aspartate metabolism: 9, 9
- Reactions with no subsystem: 9, 19
- Chondroitin sulfate degradation: 9, 0
- Propanoate metabolism: 8, 9
- Fatty acid oxidation: 8, 4
- Vitamin B6 metabolism: 7, 8
- Urea cycle: 7, 7
- Glutamate metabolism: 7, 14
- Purine catabolism: 7, 6
- Butanoate metabolism: 6, 2
- Vitamin B2 metabolism: 6, 7
- Galactose metabolism: 6, 13
- Glyoxylate and dicarboxylate metabolism: 5, 7
- Tyrosine metabolism: 5, 6
- Nucleotide salvage pathway: 4, 3
- Ubiquinone and other terpenoid-quinone biosynthesis: 4, 0
- Cholesterol metabolism: 4, 2
- Fructose and mannose metabolism: 4, 5
- Bile acid metabolism: 4, 1
- Unassigned: 4, 5
- beta-Alanine metabolism: 2, 2
- Glutathione metabolism: 2, 2
- Nucleotide sugar metabolism: 2, 2
- Miscellaneous: 2, 0
- Lipopolysaccharide biosynthesis: 2, 3
- Selenoamino acid metabolism: 2, 2
- Sulfur metabolism: 2, 6
- Aminobenzoate degradation: 1, 1
- Tryptophan metabolism: 1, 1
- Biotin metabolism: 1, 1
- Heme synthesis: 1, 1
- Ascorbate and aldarate metabolism: 1, 1
- tRNA Charging: 1, 1
- Tetrahydrobiopterin metabolism: 1, 2
- Biosynthesis of siderophore group nonribosomal peptides: 1, 1
- Taurine and hypotaurine metabolism: 1, 1
- Squalene and cholesterol synthesis: 1, 2
- Nitrogen metabolism: 1, 1
- Oxidative phosphorylation: 1, 1
- Carbon fixation in photosynthetic organisms: 1, 1
- ROS detoxification: 1, 1
- Others: 1, 1

Biomass reaction biomass223: 0.0079397 10-Formyltetrahydrofolate + 0.0079397 2-Demethylmenaquinone 8 + 0.0079397 5-Methyltetrahydrofolate + 0.0079397 acyl carrier protein + 0.0018061 Peptidoglycan polymer (n subunits) + 0.0079397 Adenosylcobalamin + 0.0018061 Anteisoheptadecanoyllipoteichoic acid (n=24), linked, unsubstituted + 0.0018061 Anteisoheptadecanoyllipoteichoic acid (n=24), linked, N-acetyl-D-glucosamine + 0.0018061 Anteisoheptadecanoyllipoteichoic acid (n=24), linked, D-alanine substituted + 0.0018061 Anteisoheptadecanoyllipoteichoic acid (n=24), linked, glucose substituted + 0.26756 L-alanine + 0.0079397 S-Adenosyl-L-methionine + 0.1934 L-argininium(1+) + 0.14833 L-asparagine + 0.14833 L-aspartate(1-) + 41.2914 ATP + 0.0079397 calcium(2+) + 0.0079397 Chloride + 0.0085871 cardiolipin (tetraoctadecanoyl, n-C18:0) + 0.0085871 cardiolipin (14-methyl-hexadecanoyl, anteiso-C17) + 0.0085871 cardiolipin (15-methyl-hexadecanoyl, iso-C17) + 0.0079397 Coenzyme A + 0.0079397 Co2+ + 0.026124 CTP + 0.0079397 Cu2+ + 0.056954 L-cysteine + 0.011764 dATP + 0.015107 dCTP + 0.015107 dGTP + DNA replication + 0.011764 dTTP + 0.0079397 Flavin adenine dinucleotide oxidized + 0.0079397 Fe2+ + 0.0079397 Fe3+ + 0.26101 L-glutamine + 0.26101 L-glutamate(1-) + 0.40933 Glycine + 0.0018061 glycerol teichoic acid (n=45), linked, unsubstituted + 0.0018061 glycerol teichoic acid (n=45), linked, D-ala substituted + 0.0018061 glycerol teichoic acid (n=45), linked, glucose substituted + 0.0079397 Reduced glutathione + 0.042403 GTP + 41.257 proton + 0.081948 L-histidine + 0.0018061 Isoheptadecanoyllipoteichoic acid (n=24), linked, unsubstituted + 0.0018061 Isoheptadecanoyllipoteichoic acid (n=24), linked, N-acetyl-D-glucosamine + 0.0018061 Isoheptadecanoyllipoteichoic acid (n=24), linked, D-alanine substituted + 0.0018061 Isoheptadecanoyllipoteichoic acid (n=24), linked, glucose substituted + 0.27043 L-isoleucine + 0.0079397 potassium + 0.34746 L-leucine + 0.3237 L-lysinium(1+) + 0.1135 L-methionine + 0.0079397 magnesium + 0.0079397 Mn2+ + 0.0079397 Menaquinone 8 + 0.0079397 Nicotinamide adenine dinucleotide + 0.0079397 Nicotinamide adenine dinucleotide phosphate + 0.0085871 phosphatidylethanolamine (dioctadecanoyl, n-C18:0) + 0.0085871 Phosphatidylethanolamine (14-methyl-hexadecanoyl, anteiso-C17) + 0.0085871 Phosphatidylethanolamine (15-methyl-hexadecanoyl, iso-C17) + 0.0085871 Phosphatidylglycerol (dioctadecanoyl, n-C18:0) + 0.0085871 Phosphatidylglycerol (14-methyl-hexadecanoyl, anteiso-C17) + 0.0085871 Phosphatidylglycerol (15-methyl-hexadecanoyl, iso-C17) + 0.17619 L-phenylalanine + 0.0079397 Protoheme + 0.16103 L-proline + Protein biosynthesis + 0.0079397 Putrescine + 0.0079397 Pyridoxal 5-phosphate + 0.0079397 Ubiquinone-8 + 0.0079397 Riboflavin + RNA transcription + 0.21675 L-serine + 0.0079397 Siroheme + 0.0079397 sulfate + 0.0079397 Spermidine + 0.0018061 Stearoyllipoteichoic acid (n=24), linked, unsubstituted + 0.0018061 Stearoyllipoteichoic acid (n=24), linked, N-acetyl-D-glucosamine + 0.0018061 Stearoyllipoteichoic acid (n=24), linked, D-alanine substituted + 0.0018061 Stearoyllipoteichoic acid (n=24), linked, glucose substituted + 0.0018061 minor teichoic acid (acetylgalactosamine glucose phosphate, n=30) + 0.0079397 5,6,7,8-Tetrahydrofolate + 0.0079397 Thiamine diphosphate + 0.18684 L-threonine + 0.054496 L-tryptophan + 0.11104 L-tyrosine + 0.0018061 Undecaprenyl diphosphate + 0.028225 UTP + 0.30772 L-valine + 0.0079397 Zinc => 0.0072242 Peptidoglycan polymer (n-1 subunits) + 41.257 ADP + 0.0079397 apoprotein + Produced biomass + 0.0079397 Cobinamide + 0.0079397 5,6-Dimethylbenzimidazole + 45.354 Water + 41.2491 hydrogenphosphate + 0.18489 Diphosphate